Arginine and Proline Metabolism in Salmonella enterica subsp. enterica serovar Typhimurium str. LT2
Subsystem of test_model (kaist-sbml/gem), a genome-scale metabolic model of Salmonella enterica subsp. enterica serovar Typhimurium str. LT2. It holds 44 reactions and 38 genes.

1. acetylornithine deacetylase (ACODA), EC 3.5.1.14, 3.5.1.16
   N2-Acetyl-L-ornithine + H2O -> Ornithine + Acetate  (cytoplasm)
   Genes: argE

2. Ornithine Decarboxylase (ORNDC), EC 4.1.1.17
   Ornithine + H -> Putrescine + CO2  (cytoplasm)
   Genes: speC or speF

3. Putrescine Transaminase (PTRCTA), EC 2.6.1.29, 2.6.1.82
   2-Oxoglutarate + Putrescine -> L-Glutamate + 4-Aminobutanal  (cytoplasm)
   Genes: oat

4. Aminobutyraldehyde dehydrogenase (ABUTD), EC 1.2.1.-, 1.2.1.19, 1.2.1.3
   4-Aminobutanal + H2O + Nicotinamide-adenine-dinucleotide -> 2 H + 4-Aminobutanoate + Nicotinamide-adenine-dinucleotide--reduced  (cytoplasm)
   Genes: ydcW

5. 4 aminobutyrate transaminase (ABTA), EC 2.6.1.19
   4-Aminobutanoate + 2-Oxoglutarate -> L-Glutamate + Succinic-semialdehyde  (cytoplasm)
   Genes: gabT

6. N acetylglutamate synthase (ACGS), EC 2.3.1.1
   L-Glutamate + Acetyl-CoA -> H + N-Acetyl-L-glutamate + Coenzyme-A  (cytoplasm)
   Genes: argA

7. acetylglutamate kinase (ACGK), EC 2.7.2.8
   N-Acetyl-L-glutamate + ATP -> ADP + N-Acetyl-L-glutamyl-5-phosphate  (cytoplasm)
   Genes: argB

8. N acetyl g glutamyl phosphate reductase (AGPR), EC 1.2.1.38
   Phosphate + N-Acetyl-L-glutamate-5-semialdehyde + Nicotinamide-adenine-dinucleotide-phosphate <-> Nicotinamide-adenine-dinucleotide-phosphate--reduced + H + N-Acetyl-L-glutamyl-5-phosphate  (cytoplasm)
   Genes: argC

9. glutamate 5 semialdehyde dehydrogenase (G5SD), EC 1.2.1.41
   Nicotinamide-adenine-dinucleotide-phosphate--reduced + H + L-Glutamate-5-phosphate -> L-Glutamate-5-semialdehyde + Phosphate + Nicotinamide-adenine-dinucleotide-phosphate  (cytoplasm)
   Genes: proA

10. L glutamate 5 semialdehyde dehydratase spontaneous (G5SADs)
   L-Glutamate-5-semialdehyde -> H + 1-Pyrroline-5-carboxylate + H2O  (cytoplasm)
   Genes: none (spontaneous)

11. 1 pyrroline 5 carboxylate dehydrogenase (P5CD), EC 1.2.1.88, 1.5.1.12
   Nicotinamide-adenine-dinucleotide + 2 H2O + 1-Pyrroline-5-carboxylate -> H + L-Glutamate + Nicotinamide-adenine-dinucleotide--reduced  (cytoplasm)
   Genes: none (spontaneous)

12. acetylornithine transaminase (ACOTA), EC 2.6.1.11
   2-Oxoglutarate + N2-Acetyl-L-ornithine <-> L-Glutamate + N-Acetyl-L-glutamate-5-semialdehyde  (cytoplasm)
   Genes: argD or astC

13. N acetylornithine deacetylase (NACODA)
   N-Acetyl-L-glutamate-5-semialdehyde + H2O -> Acetate + L-Glutamate-5-semialdehyde  (cytoplasm)
   Genes: argE

14. glutamate 5 kinase (GLU5K), EC 2.7.2.11
   ATP + L-Glutamate -> ADP + L-Glutamate-5-phosphate  (cytoplasm)
   Genes: proB

15. 2 keto 4 methylthiobutyrate transamination (UNK3), EC 2.6.1.5, 2.6.1.57
   2-keto-4-methylthiobutyrate + L-Glutamate -> L-Methionine + 2-Oxoglutarate  (cytoplasm)
   Genes: tyrB

16. Succinylornithine transaminase (SOTA), EC 2.6.1.81
   N2-Succinyl-L-ornithine + 2-Oxoglutarate -> N2-Succinyl-L-glutamate-5-semialdehyde + L-Glutamate  (cytoplasm)
   Genes: astC

17. Succinylglutamic semialdehyde dehydrogenase (SGSAD), EC 1.2.1.71
   Nicotinamide-adenine-dinucleotide + H2O + N2-Succinyl-L-glutamate-5-semialdehyde -> N2-Succinyl-L-glutamate + 2 H + Nicotinamide-adenine-dinucleotide--reduced  (cytoplasm)
   Genes: astD

18. Succinylglutamate desuccinylase (SGDS), EC 3.5.1.96
   N2-Succinyl-L-glutamate + H2O -> Succinate + L-Glutamate  (cytoplasm)
   Genes: astE

19. pyrroline 5 carboxylate reductase (P5CR), EC 1.5.1.2
   2 H + 1-Pyrroline-5-carboxylate + Nicotinamide-adenine-dinucleotide-phosphate--reduced -> L-Proline + Nicotinamide-adenine-dinucleotide-phosphate  (cytoplasm)
   Genes: proC

20. succinate semialdehyde dehydrogenase NADP (SSALy), EC 1.2.1.16, 1.2.1.79
   Succinic-semialdehyde + H2O + Nicotinamide-adenine-dinucleotide-phosphate -> Nicotinamide-adenine-dinucleotide-phosphate--reduced + 2 H + Succinate  (cytoplasm)
   Genes: gabD

21. Proline dehydrogenase (PROD2), EC 1.5.-.-, 1.5.99.8
   L-Proline + Flavin-adenine-dinucleotide-oxidized -> H + Flavin-adenine-dinucleotide-reduced + 1-Pyrroline-5-carboxylate  (cytoplasm)
   Genes: none (spontaneous)

22. succinate semialdehyde dehydrogenase NAD (SSALx), EC 1.2.1.16, 1.2.1.24
   Succinic-semialdehyde + Nicotinamide-adenine-dinucleotide + H2O -> 2 H + Succinate + Nicotinamide-adenine-dinucleotide--reduced  (cytoplasm)

23. spermidine synthase (SPMS), EC 2.5.1.16
   Putrescine + S-Adenosylmethioninamine -> Spermidine + 5-Methylthioadenosine + H  (cytoplasm)
   Genes: speE

24. methylthioadenosine nucleosidase (MTAN), EC 3.2.2.16, 3.2.2.9
   5-Methylthioadenosine + H2O -> 5-Methylthio-D-ribose + Adenine  (cytoplasm)
   Genes: pfs

25. 5 methylthioribose kinase (MTRK), EC 2.7.1.100
   ATP + 5-Methylthio-D-ribose -> 5-Methylthio-5-deoxy-D-ribose-1-phosphate + H + ADP  (cytoplasm)

26. 5 methylthioribose 1 phosphate isomerase (MTRI), EC 5.3.1.23
   5-Methylthio-5-deoxy-D-ribose-1-phosphate <-> 5-Methylthio-5-deoxy-D-ribulose-1-phosphate  (cytoplasm)

27. 5 Methylthio 5 deoxy D ribulose 1 phosphate dehydratase (MDRPD), EC 4.2.1.109
   5-Methylthio-5-deoxy-D-ribulose-1-phosphate -> H2O + 2-3-diketo-5-methylthio-1-phosphopentane  (cytoplasm)

28. 2 3 diketo 5 methylthio 1 phosphopentane degradation reaction (DKMPPD)
   2-3-diketo-5-methylthio-1-phosphopentane + H2O + O2 -> Formate + Phosphate + 2 H + 2-keto-4-methylthiobutyrate  (cytoplasm)

29. 2 3 diketo 5 methylthio 1 phosphopentane degradation reaction (DKMPPD3)
   2-3-diketo-5-methylthio-1-phosphopentane + 3 H2O + 2 Nicotinamide-adenine-dinucleotide -> Formate + Phosphate + 4 H + 2-keto-4-methylthiobutyrate + 2 Nicotinamide-adenine-dinucleotide--reduced  (cytoplasm)

30. Glutathionylspermidine synthetase (GSPMDS), EC 6.3.1.8, 6.3.1.9
   ATP + Spermidine + Reduced-glutathione -> ADP + Glutathionylspermidine + Phosphate + H  (cytoplasm)
   Genes: gsp

31. Glutathionylspermidine amidase (GSPMDA), EC 3.5.1.-, 3.5.1.78
   H2O + Glutathionylspermidine -> Spermidine + Reduced-glutathione  (cytoplasm)
   Genes: gsp

32. Spermidine acetyltransferase (SPMDAT1), EC 2.3.1.57
   Spermidine + Acetyl-CoA -> H + N1-Acetylspermidine + Coenzyme-A  (cytoplasm)
   Genes: speG

33. Spermidine acetyltransferase N8 (SPMDAT2), EC 2.3.1.57, 2.6.1.29
   Spermidine + Acetyl-CoA -> H + N8-Acetylspermidine + Coenzyme-A  (cytoplasm)
   Genes: speG

34. ornithine carbamoyltransferase (OCBT), EC 2.1.3.3
   Ornithine + Carbamoyl-phosphate <-> H + L-Citrulline + Phosphate  (cytoplasm)
   Genes: argI or STM4465

35. argininosuccinate synthase (ARGSS), EC 6.3.4.5
   L-Aspartate + ATP + L-Citrulline -> N-omega--L-Arginino-succinate + Diphosphate + H + AMP  (cytoplasm)
   Genes: argG

36. argininosuccinate lyase (ARGSL), EC 4.3.2.1
   N-omega--L-Arginino-succinate <-> L-Arginine + Fumarate  (cytoplasm)
   Genes: argH

37. arginine decarboxylase (ARGDC), EC 4.1.1.19
   H + L-Arginine -> Agmatine + CO2  (cytoplasm)
   Genes: adi or speA

38. agmatinase (AGMT), EC 3.5.3.11
   H2O + Agmatine -> Urea + Putrescine  (cytoplasm)
   Genes: speB

39. Arginine succinyltransferase (AST), EC 2.3.1.109
   Succinyl-CoA + L-Arginine -> N2-Succinyl-L-arginine + H + Coenzyme-A  (cytoplasm)
   Genes: astA

40. Succinylarginine dihydrolase (SADH), EC 3.5.3.23
   2 H2O + 2 H + N2-Succinyl-L-arginine -> 2 Ammonium + CO2 + N2-Succinyl-L-ornithine  (cytoplasm)
   Genes: astB

41. adenosylmethionine decarboxylase (ADMDC), EC 4.1.1.50
   S-Adenosyl-L-methionine + H -> CO2 + S-Adenosylmethioninamine  (cytoplasm)
   Genes: speD

42. aminopeptidase pro gly (AMPTASEPG)
   L-Prolinylglycine + H2O -> L-Proline + Glycine  (cytoplasm)
   Genes: pepB or pepA or pepD or pepN

43. arginine decarboxylase (ARGDCpp), EC 4.1.1.19
   L-Arginine + H -> CO2 + Agmatine  (periplasm)
   Genes: speA

44. carbamoyl phosphate synthase glutamine hydrolysing (CBPS), EC 6.3.5.5
   Bicarbonate + L-Glutamine + H2O + 2 ATP -> 2 ADP + Phosphate + Carbamoyl-phosphate + L-Glutamate + 2 H  (cytoplasm)
   Genes: carA and carB